Peptidoglycan biosynthesis in Lactobacillus helveticus CNRZ32
Subsystem of KBase model GCF_000422165.1, a genome-scale metabolic model of Lactobacillus helveticus CNRZ32. It holds 7 reactions and 3 genes.
The model file names no subsystems; reactions are grouped by the subsystem or pathway that their identifiers have in BiGG, VMH, KEGG or MetaCyc, so a group may be only a fragment of its pathway.

1. Undecaprenyl-diphosphate phosphohydrolase (rxn03901_c0), EC 3.6.1.27
   H2O + Bactoprenyl diphosphate -> Phosphate + 2 H+ + Undecaprenylphosphate  (cytosol)

2. UDPMurAc(oyl-L-Ala-D-gamma-Glu-L-Lys-D-Ala-D-Ala):undecaprenyl-phosphate phospho-N-acetylmuramoyl-pentapeptide-transferase (rxn03903_c0), EC 2.7.8.13
   Undecaprenylphosphate + UDPMurAc(oyl-L-Ala-D-gamma-Glu-L-Lys-D-Ala-D-Ala) <-> UMP + MurAc(oyl-L-Ala-D-gamma-Glu-L-Lys-D-Ala-D-Ala)-diphospho- undecaprenol  (cytosol)
   Genes: LHE_RS16185

3. UDP-N-acetylmuramoyl-L-alanyl-gamma-D-glutamyl-meso-2,6-diaminopimeloyl-D-alanyl-D-alanine:undecaprenyl-phosphate phospho-N-acetylmuramoyl-pentapeptide-transferase (rxn03904_c0), EC 2.7.8.13
   Undecaprenylphosphate + UDP-N-acetylmuramoyl-L-alanyl-D-glutamyl-6-carboxy-L-lysyl-D-alanyl- D-alanine <-> UMP + Undecaprenyl-diphospho-N-acetylmuramoyl-L-alanyl-D-glutamyl-meso-2-6-diaminopimeloyl-D-alanyl-D-alanine  (cytosol)
   Genes: LHE_RS16185

4. UDP-N-acetyl-D-glucosamine:undecaprenyl-diphospho-N-acetylmuramoyl-L-alanyl-gamma-D-glutamyl-meso-2,6-diaminopimeloyl-D-alanyl-D-alanine 4-beta-N-acetylglucosaminlytransferase (rxn03408_c0), EC 2.4.1.227
   UDP-N-acetylglucosamine + Undecaprenyl-diphospho-N-acetylmuramoyl-L-alanyl-D-glutamyl-meso-2-6-diaminopimeloyl-D-alanyl-D-alanine <-> UDP + Undecaprenyl-diphospho-N-acetylmuramoyl--N-acetylglucosamine-L-ala-D-glu-meso-2-6-diaminopimeloyl-D-ala-D-ala  (cytosol)
   Genes: LHE_RS16195

5. Undecaprenyl-diphospho-N-acetylmuramoyl-(N-acetylglucosamine)- (rxn03409_c0), EC 6.3.1.2
   ATP + NH3 + Undecaprenyl-diphospho-N-acetylmuramoyl--N-acetylglucosamine-L-ala-D-glu-meso-2-6-diaminopimeloyl-D-ala-D-ala -> ADP + Phosphate + H+ + Undecaprenyl-diphospho-N-acetylmuramoyl-(N-acetylglucosamine)-L-alanyl-D-glutaminyl-meso-2,6-diaminopimeloyl-D-alanyl-D-alanine  (cytosol)
   Genes: LHE_RS20015

6. UDP-N-acetyl-D-glucosamine:N-acetyl-alpha-D-muramyl(oyl-L-Ala-gamma-D-Glu-L-Lys-D-Ala-D-Ala)-diphosphoundecaprenol 4-beta-N-acetylglucosaminlytransferase (rxn03933_c0), EC 2.4.1.227
   UDP-N-acetylglucosamine + MurAc(oyl-L-Ala-D-gamma-Glu-L-Lys-D-Ala-D-Ala)-diphospho- undecaprenol <-> UDP + Undecaprenyl-diphospho-N-acetylmuramoyl-(N-acetylglucosamine)-L-alanyl-gamma-D-glutamyl-L-lysyl-D-alanyl-D-alanine  (cytosol)
   Genes: LHE_RS16195

7. Undecaprenyl-diphospho-N-acetylmuramoyl-(N-acetylglucosamine)-L-alanyl-gamma-D-glutamyl-L-lysyl-D-alanyl-D-alanine:ammonia ligase (ADP-forming) (rxn03407_c0), EC 6.3.5.-
   ATP + NH3 + Undecaprenyl-diphospho-N-acetylmuramoyl-(N-acetylglucosamine)-L-alanyl-gamma-D-glutamyl-L-lysyl-D-alanyl-D-alanine -> ADP + Phosphate + H+ + Undecaprenyl-diphospho-N-acetylmuramoyl-(N-acetylglucosamine)-L-alanyl-D-isoglutaminyl-L-lysyl-D-alanyl-D-alanine  (cytosol)
   Genes: LHE_RS20015